# Flagellar assembly - Staphylococcus aureus 502A
KEGG pathway saud02040
Organism: Staphylococcus aureus 502A (Prokaryotes > Bacteria > Bacilli > Staphylococcus)
Projected from a reference pathway through KEGG orthologs, so not all of it need apply to this organism.
Class: Cellular Processes > Cell motility

Genes:
CH52_06915: amino acid ABC transporter substrate-binding protein [K02424]
CH52_11260: RNA polymerase sigma factor RpoD [K03086]
